Path2Models BMID000000141794: beta-Alanine metabolism
Organism: Halanaerobium sp. (strain sapolanicus)
1 reaction and 1 gene.
The model assigns no subsystems; reactions are grouped by the KEGG pathway of their KEGG reaction, so a group may be only a fragment of its pathway. Arrows are two-way because the pipeline did not curate directions.

1. 5,6-Dihydrouracil amidohydrolase, EC 3.5.2.2
   H2O + 5,6-dihydrouracil <=> H(+) + N-carbamoyl-beta-alaninate  (intracellular)
   Genes: Halsa_2172